Path2Models BMID000000140643: D-Glutamine and D-glutamate metabolism
Organism: Terriglobus saanensis (strain ATCC BAA-1853 / DSM 23119 / SP1PR4)
6 reactions and 13 genes.
The model assigns no subsystems; reactions are grouped by the KEGG pathway of their KEGG reaction, so a group may be only a fragment of its pathway. Arrows are two-way because the pipeline did not curate directions.

- H(+) + ADP + phosphate + UDP-N-acetylmuramoyl-L-alanyl-D-glutamate(4-) <=> UDP-N-acetylmuramoyl-L-alaninate(3-) + ATP + D-glutamate in the intracellular. UDP-N-acetylmuramoyl-L-alanine:D-glutamate ligase(ADP-forming) (EC 6.3.2.9), encoded by AciPR4_0915 or MetaCyc_GHYY_925_MONOMER.
- L-glutamate <=> D-glutamate in the intracellular. glutamate racemase (EC 5.1.1.3), no gene assigned.
- H(+) + UDP-N-acetylmuramoyl-L-alaninate(3-) + ADP + phosphate <=> ATP + L-alanine zwitterion + UDP-N-acetyl-alpha-D-muramate in the intracellular. UDP-N-acetylmuramate:L-alanine ligase (ADP-forming) (EC 6.3.2.8), encoded by AciPR4_0919 or MetaCyc_GHYY_929_MONOMER.
- H2O + L-glutamine zwitterion <=> NH4(+) + L-glutamate in the intracellular. L-Glutamine amidohydrolase (EC 1.4.1.13, 1.4.7.1, 3.5.1.2, 3.5.1.38, 4.3.3.6, 6.3.5.4, 6.3.5.5), encoded by AciPR4_1794 or MetaCyc_GHYY_197_MONOMER or MetaCyc_GHYY_737_MONOMER or MetaCyc_GHYY_2026_MONOMER or MetaCyc_GHYY_2027_MONOMER or MetaCyc_GHYY_2073_MONOMER.
- H2O + NAD(+) + L-glutamate <=> H(+) + NADH(2-) + NH4(+) + 2-oxoglutarate in the intracellular. L-glutamate:NAD+ oxidoreductase (deaminating) (EC 1.4.1.2, 1.4.1.3, 1.4.1.4), encoded by AciPR4_1275 or AciPR4_0700 or AciPR4_2050.
- H2O + NADP(+) + L-glutamate <=> H(+) + NH4(+) + 2-oxoglutarate + NADPH in the intracellular. L-Glutamate:NADP+ oxidoreductase (deaminating) (EC 1.4.1.13, 1.4.1.2, 1.4.1.3, 1.4.1.4), encoded by AciPR4_1275 or AciPR4_0700 or AciPR4_2050.